Model Exported from COBRA Toolbox (hongzhonglu/yeast_GEM_multi_omics_analysis): Vitamin b6 metabolism
Organism: Saccharomyces cerevisiae S288C
4 reactions and 2 genes.

reaction | equation | compartment | EC | gene rule | PMID
r_0069: 4-hydroxy-L-threonine synthase | 4-(phosphonooxy)-L-threonine + H2O => 4-hydroxy-L-threonine + phosphate | cytoplasm | - | THR4 [YCR053W] | -
r_2025: pyridoxal kinase | ATP + pyridoxal => ADP + H+ + pyridoxal 5'-phosphate | cytoplasm | - | BUD17 [YNR027W] | -
r_2026: pyridoxamine kinase | ATP + pyridoxamine => ADP + H+ + pyridoxamine 5'-phosphate | cytoplasm | - | BUD17 [YNR027W] | -
r_2027: pyridoxamine phosphatase | H2O + pyridoxamine 5'-phosphate => phosphate + pyridoxamine | cytoplasm | - | - | -

Genes: THR4, BUD17